AGORA2 Acinetobacter baumannii Ab44444: Propanoate metabolism
Organism: Acinetobacter baumannii Ab44444
8 reactions and 10 genes.

1. Acetoacetyl Coenzyme A:Acetate Coa-Transferase (AACOAT), EC 6.2.1.16
   Acetoacetate + ATP + CoA => Acetoacetyl-CoA + AMP + Diphosphate  (cytosol)
   Genes: (W9M_RS19745 or W9M_RS17000) or (unknown gene and (W9M_RS17000 or W9M_RS20690 or W9M_RS19745))

2. Acetate Coenzyme A Ligase (ADP-Forming) (ACCOAL), EC 6.2.1.13
   ATP + CoA + Propionate => ADP + phosphate + Propanoyl-CoA  (cytosol)
   Genes: unknown gene and W9M_RS04885

3. 2-Methylcitrate Synthase (MCITS), EC 2.3.3.5
   H2O + Oxaloacetate + Propanoyl-CoA => 2-methylcitrate(3-) + CoA + H+  (cytosol)
   Genes: W9M_RS21375

4. 2-methylcitrate dehydratase (MCITD), EC 4.2.1.79
   2-methylcitrate(3-) => (Z)-but-2-ene-1,2,3-tricarboxylate + H2O  (cytosol)
   Genes: W9M_RS21380

5. 2-Methylisocitrate Dehydratase (MICITDr), EC 4.2.1.99
   (Z)-but-2-ene-1,2,3-tricarboxylate + H2O <=> (2S,3R)-3-hydroxybutane-1,2,3-tricarboxylate  (cytosol)
   Genes: W9M_RS12975

6. methylisocitrate lyase (MCITL2), EC 4.1.3.30
   (2S,3R)-3-hydroxybutane-1,2,3-tricarboxylate <=> Pyruvate + Succinate  (cytosol)
   Genes: W9M_RS21370

7. Phosphate acetyltransferase (PTA2), EC 2.3.1.8
   phosphate + Propanoyl-CoA => CoA + Propanoyl phosphate  (cytosol)
   Genes: W9M_RS19325

8. Propionate kinase (PPAKr), EC 2.7.2.1
   ADP + Propanoyl phosphate <=> ATP + Propionate  (cytosol)
   Genes: W9M_RS19320

Genes: W9M_RS19745, W9M_RS17000, W9M_RS20690, W9M_RS04885, W9M_RS21380, W9M_RS21370, W9M_RS21375, W9M_RS12975, W9M_RS19320, W9M_RS19325